Flavonoid, isoflavonoid, and polyphenol metabolism in Cutibacterium acnes SK137
Subsystem of AGORA2 Cutibacterium acnes SK137, a genome-scale metabolic model of Cutibacterium acnes SK137, version 2.01. It holds 17 reactions and 18 genes.

reaction | equation | compartment | EC | gene rule | PMID
AMZMT: S-Adenosyl-L-methionine:zymosterol C-methyltransferase | S-Adenosyl-L-methionine + zymosterol <=> S-Adenosyl-L-homocysteine + Fecosterol + H+ | cytosol | - | HMPREF0675_RS08360 or WP_002516154.1 | -
CARTNLMT: S-Adenosyl-L-methionine: Cycloartenol Methyltransferase | S-Adenosyl-L-methionine + Cycloartenol <=> 24-Methylenecycloartanol + S-Adenosyl-L-homocysteine + H+ | cytosol | - | HMPREF0675_RS08360 or WP_002516154.1 | -
DOLH: Deoxylimonate A-ring-lactonohydrolase | Deoxylimonate + H2O <=> Deoxylimononic acid D-ring-lactone + H+ | cytosol | - | WP_074022619.1 or HMPREF0675_RS03175 or WP_002520207.1 or WP_002515422.1 or HMPREF0675_RS03180 or HMPREF0675_RS09850 | -
GCNCNR: Gamma-Coniceine reductase | gamma-Coniceine + NADPH <=> Coniine + NADP+ | cytosol | - | WP_002543128.1 | -
HCCOAHCLT: hydroxycinnamoyl-CoA:anthocyanidin 3,5-diglucoside 5-O-glucoside-6-O-hydroxycinnamoyltransferase | Caffeoyl-CoA + Pelargonidin 3,5-di-beta-D-glucoside <=> CoA + H+ + Pelargonidin 3-glucoside 5-caffeoylglucoside | cytosol | - | HMPREF0675_RS02830 or HMPREF0675_RS04750 | -
HCCOAHCMLT: hydroxycinnamoyl-CoA:anthocyanidin 3,5-diglucoside 5-O-glucoside-6-O-hydroxycinnamoyltransferase | Caffeoyl-CoA + Delphinidin 3,5-diglucoside <=> CoA + Delphinidin 3-glucoside 5-caffoyl-glucoside + H+ | cytosol | - | HMPREF0675_RS02830 or HMPREF0675_RS04750 | -
HCCOAHCT: hydroxycinnamoyl-CoA:anthocyanidin 3,5-diglucoside 5-O-glucoside-6-O-hydroxycinnamoyltransferase | 4-coumaroyl-CoA(4-) + Pelargonidin 3,5-di-beta-D-glucoside <=> Pelargonidin 3-O-beta-D-glucoside 5-O-(6-coumaroyl-beta-D-glucoside) + CoA | cytosol | - | HMPREF0675_RS02830 or HMPREF0675_RS04750 | -
HCLCOAHCT: hydroxycinnamoyl-CoA:anthocyanidin 3,5-diglucoside 5-O-glucoside-6-O-hydroxycinnamoyltransferase | 4-coumaroyl-CoA(4-) + Delphinidin 3,5-diglucoside <=> Delphinidin 3-O-beta-D-glucoside 5-O-(6-coumaroyl-beta-D-glucoside) + CoA | cytosol | - | HMPREF0675_RS02830 or HMPREF0675_RS04750 | -
HCMLCOAHCLT: hydroxycinnamoyl-CoA:anthocyanidin 3,5-diglucoside 5-O-glucoside-6-O-hydroxycinnamoyltransferase | Caffeoyl-CoA + Cyanin <=> Cyanidin 3-glucoside 5-caffeoylglucoside + CoA + H+ | cytosol | - | HMPREF0675_RS02830 or HMPREF0675_RS04750 | -
HCMLCOAHCT: hydroxycinnamoyl-CoA:anthocyanidin 3,5-diglucoside 5-O-glucoside-6-O-hydroxycinnamoyltransferase | 4-coumaroyl-CoA(4-) + Cyanin <=> Cyanidin 3-O-beta-D-glucoside 5-O-(6-coumaroyl-beta-D-glucoside) + CoA | cytosol | - | HMPREF0675_RS02830 or HMPREF0675_RS04750 | -
HDHOR: 2-hydroxy-2,3-dihydrodaidzein:NADP+ 2-oxidoreductase | 2-Hydroxydihydrodaidzein + NADP+ <=> 2-Hydroxydaidzein + H+ + NADPH | cytosol | - | WP_002515063.1 | -
MCOAMT: Malonyl-CoA:anthranilate N-malonyltransferase | anthranilate + Malonyl-CoA <=> CoA + N-Malonylanthranilate | cytosol | - | WP_002515195.1 or HMPREF0675_RS03365 | -
MNDLTOR: (R)-mandelate:NAD+ 2-oxidoreductase | NAD+ + (R)-Mandelate <=> Benzoylformate + H+ + NADH | cytosol | - | WP_011183651.1 or HMPREF0675_RS01780 | -
RCTRNLOR: (R)-(+)-Citronellal:NAD+ Oxidoreductase | H2O + NAD+ + (R)-(+)-Citronellal <=> Citronellate + 2 H+ + NADH | cytosol | - | WP_011183651.1 or HMPREF0675_RS01780 | -
SCTRNLOR: (S)-(-)-Citronellal:NAD+ Oxidoreductase | H2O + NAD+ + (S)-3,7-Dimethyloct-6-enal <=> Citronellate + 2 H+ + NADH | cytosol | - | HMPREF0675_RS01780 or WP_011183651.1 | -
VXNTHNNI: violaxanthin-neoxanthin isomerase (epoxide-opening) | Violaxanthin <=> Neoxanthin | cytosol | - | HMPREF0675_RS02005 or WP_013069476.1 | -
VXTHNNXI: violaxanthin-neoxanthin isomerase (epoxide-opening) | 9-cis-Neoxanthin <=> 9-cis-Violaxanthin | cytosol | - | HMPREF0675_RS02005 or WP_013069476.1 | -